Cardiolipin Biosynthesis CL(8:0/11:0/21:0/i-24:0) (SMP0304679)

Organism: Mus musculus
Category: Metabolite Pathway / Metabolic

Summary:
Cardiolipin (CL) is an important component of the inner mitochondrial membrane where it constitutes about 20% of the total lipid composition. It is essential for the optimal function of numerous enzymes that are involved in mitochondrial energy metabolism (Wikipedia). Cardiolipin biosynthesis occurs mainly in the mitochondria, but there also exists an alternative synthesis route for CDP-diacylglycerol that takes place in the endoplasmic reticulum. This second route may supplement this pathway. All membrane-localized enzymes are coloured dark green in the image. First, dihydroxyacetone phosphate (or glycerone phosphate) from glycolysis is used by the cytosolic enzyme glycerol-3-phosphate dehydrogenase [NAD(+)] to synthesize sn-glycerol 3-phosphate. Second, the mitochondrial outer membrane enzyme glycerol-3-phosphate acyltransferase esterifies an acyl-group to the sn-1 position of sn-glycerol 3-phosphate to form 1-acyl-sn-glycerol 3-phosphate (lysophosphatidic acid or LPA). Third, the enzyme 1-acyl-sn-glycerol-3-phosphate acyltransferase converts LPA into phosphatidic acid (PA or 1,2-diacyl-sn-glycerol 3-phosphate) by esterifying an acyl-group to the sn-2 position of the glycerol backbone. PA is then transferred to the inner mitochondrial membrane to continue cardiolipin synthesis. Fourth, magnesium-dependent phosphatidate cytidylyltransferase catalyzes the conversion of PA into CDP-diacylglycerol. Fifth, CDP-diacylglycerol--glycerol-3-phosphate 3-phosphatidyltransferase synthesizes phosphatidylglycerophosphate (PGP). Sixth, phosphatidylglycerophosphatase and protein-tyrosine phosphatase dephosphorylates PGP to form phosphatidylglycerol (PG). Last, cardiolipin synthase catalyzes the synthesis of cardiolipin by transferring a phosphatidyl group from a second CDP-diacylglycerol to PG. It requires a divalent metal cation cofactor.

References:
PMID 3027100, PMID 3755721, PMID 3015943, PMID 1721057, PMID 16682971, PMID 16141072